One subsystem of blankName (saracardoso/Metabolic_Models), a genome-scale metabolic model of Homo sapiens: 4034 reactions and 586 genes (part 7 of 20).

- Na+ [extracellular] + tryptophan [cytosol] + tyrosine [extracellular] → Na+ [cytosol] + tryptophan [extracellular] + tyrosine [cytosol]. MAR05697, encoded by SLC7A6. PMID 14770309, 14770310.
- Na+ [extracellular] + tryptophan [extracellular] + valine [cytosol] → Na+ [cytosol] + tryptophan [cytosol] + valine [extracellular]. MAR05673, encoded by SLC7A6 or SLC7A5. PMID 14770309, 14770310.
- Na+ [extracellular] + tryptophan [cytosol] + valine [extracellular] → Na+ [cytosol] + tryptophan [extracellular] + valine [cytosol]. MAR05772, encoded by SLC7A6. PMID 14770309, 14770310.
- chloride [extracellular] + 2 Na+ [extracellular] + tryptophan [extracellular] → chloride [cytosol] + 2 Na+ [cytosol] + tryptophan [cytosol]. Transport of L-Tryptophan by Atb0 Transporter, encoded by SLC6A14. PMID 18195088. Closed in the default model.
- tryptophan [cytosol] + 3-hydroxy-L-kynurenine [extracellular] ⇌ 3-hydroxy-L-kynurenine [cytosol] + tryptophan [extracellular]. Transport of 3-Hydroxy-L-Kynurenine, encoded by SLC7A5.
- chloride [extracellular] + Na+ [extracellular] + tryptophan [extracellular] → chloride [cytosol] + Na+ [cytosol] + tryptophan [cytosol]. Tyrptophan Transport by B0At3, encoded by CLTRN and SLC6A18. Closed in the default model.
- tyrosine [cytosol] + valine [extracellular] ⇌ tyrosine [extracellular] + valine [cytosol]. MAR05546, encoded by SLC7A5. PMID 14770309, 14770310.
- Na+ [extracellular] + tyrosine [extracellular] → Na+ [cytosol] + tyrosine [cytosol]. MAR05318, encoded by SLC6A19 or SLC6A14. Closed in the default model.
- tyrosine [cytosol] → tyrosine [extracellular]. MAR05074, encoded by (SLC7A8 and SLC3A2) or SLC7A2 or SLC7A5 or SLC16A10 or SLC36A1 or SLC7A1 or SLC43A1 or SLC7A7 or SLC7A3 or SLC43A2. PMID 12930836, 16288981, 911815, 10049700, 10574970, 11389679, 11557028, 11564694, 12824232, 14574404. Closed in the default model.
- Na+ [extracellular] + tyrosine [extracellular] + valine [cytosol] → Na+ [cytosol] + tyrosine [cytosol] + valine [extracellular]. MAR05703, encoded by SLC7A6. PMID 14770309, 14770310.
- Na+ [extracellular] + tyrosine [cytosol] + valine [extracellular] → Na+ [cytosol] + tyrosine [extracellular] + valine [cytosol]. MAR05774, encoded by SLC7A6. PMID 14770309, 14770310.
- chloride [extracellular] + 2 Na+ [extracellular] + tyrosine [extracellular] → chloride [cytosol] + 2 Na+ [cytosol] + tyrosine [cytosol]. Transport of L-Tyrosine by Atb0 Transporter, encoded by SLC6A14. PMID 18195088. Closed in the default model.
- tyrosine [cytosol] + H+ [inner mitochondria] → H+ [mitochondria] + tyrosine [mitochondria]. MAR05099, no gene assigned. PMID 12930836, 16288981, 911815, 10049700, 10574970, 11389679, 11557028, 11564694, 12824232, 14574404. Closed in the default model.
- tyrosine [cytosol] → tyrosine [mitochondria]. Vesicular Transport, no gene assigned. PMID 10049700, 10574970, 11389679, 11557028, 11564694, 12824232, 12930836, 14574404, 16288981, 911815.
- chloride [extracellular] + Na+ [extracellular] + tyrosine [extracellular] → chloride [cytosol] + Na+ [cytosol] + tyrosine [cytosol]. Tyrosine Transport by B0At3, encoded by CLTRN and SLC6A18. Closed in the default model.
- Na+ [extracellular] + threonine [extracellular] + valine [cytosol] → Na+ [cytosol] + threonine [cytosol] + valine [extracellular]. MAR05794, encoded by SLC7A6. PMID 14770309, 14770310.
- Na+ [extracellular] + threonine [cytosol] + valine [extracellular] → Na+ [cytosol] + threonine [extracellular] + valine [cytosol]. MAR05779, encoded by SLC7A6. PMID 14770309, 14770310.
- chloride [extracellular] + 2 Na+ [extracellular] + threonine [extracellular] → chloride [cytosol] + 2 Na+ [cytosol] + threonine [cytosol]. Transport of L-Threonine by Atb0 Transporter, encoded by SLC6A14. PMID 18195088. Closed in the default model.
- ornithine [extracellular] + threonine [cytosol] → ornithine [cytosol] + threonine [extracellular]. MAR05952, encoded by SLC7A9 and SLC7A6 and SLC3A1. PMID 14770309, 14770310. Closed in the default model.
- threonine [cytosol] → threonine [mitochondria]. MAR05117, no gene assigned. PMID 911815, 12930836, 16288981. Closed in the default model.
- valine [cytosol] + H+ [inner mitochondria] → H+ [mitochondria] + valine [mitochondria]. MAR05118, no gene assigned. Closed in the default model.
- valine [cytosol] → valine [mitochondria]. Valine Reversible Mitochondrial Transport, no gene assigned. PMID 11004451. Closed in the default model.
- chloride [extracellular] + 2 Na+ [extracellular] + valine [extracellular] → chloride [cytosol] + 2 Na+ [cytosol] + valine [cytosol]. MAR09598, encoded by SLC6A9 or SLC6A14. Closed in the default model.
- chloride [extracellular] + Na+ [extracellular] + valine [extracellular] → chloride [cytosol] + Na+ [cytosol] + valine [cytosol]. Valine Transport by B0At3, encoded by CLTRN and SLC6A18. Closed in the default model.
- lysine [extracellular] + Na+ [extracellular] → lysine [cytosol] + Na+ [cytosol]. MAR08917, encoded by SLC22A5 or SLC6A14. Closed in the default model.
- chloride [extracellular] + lysine [extracellular] + 2 Na+ [extracellular] → chloride [cytosol] + lysine [cytosol] + 2 Na+ [cytosol]. MAR09596, encoded by SLC6A9 or SLC6A14. Closed in the default model.
- phenylalanine [cytosol] + H+ [inner mitochondria] → H+ [mitochondria] + phenylalanine [mitochondria]. MAR05115, no gene assigned.
- phenylalanine [mitochondria] + H+ [inner mitochondria] → H+ [mitochondria] + phenylalanine [cytosol]. MAR05116, no gene assigned. Closed in the default model.
- phenylalanine [cytosol] + kynurenine [extracellular] → kynurenine [cytosol] + phenylalanine [extracellular]. Transport of L-Kynurenine, encoded by SLC7A8. Closed in the default model.
- H2O + Leucylleucine ⇌ 2 leucine in the cytosol. Hydrolysis of Leucylleucine, encoded by LAP3. PMID 1908238, 1931152.
- isoleucine [cytosol] + H+ [inner mitochondria] → H+ [mitochondria] + isoleucine [mitochondria]. MAR05107, no gene assigned. Closed in the default model.
- isoleucine [cytosol] → isoleucine [mitochondria]. Transport of Isoleucine, Mitochondrial (EC 1.1.1.42), no gene assigned. PMID 11004451. Closed in the default model.
- histidine [cytosol] + H+ [inner mitochondria] → H+ [mitochondria] + histidine [mitochondria]. MAR06325, encoded by SLC25A2. Closed in the default model.
- histidine [mitochondria] + H+ [inner mitochondria] → H+ [mitochondria] + histidine [cytosol]. MAR06326, encoded by SLC25A2. PMID 14598172, 8132483. Closed in the default model.
- H+ [cytosol] + histidine [extracellular] + Na+ [extracellular] → H+ [extracellular] + histidine [cytosol] + Na+ [cytosol]. MAR06384, encoded by SLC38A5 or SLC38A2 or SLC6A14. PMID 12845534. Closed in the default model.
- chloride [extracellular] + histidine [extracellular] + 2 Na+ [extracellular] → chloride [cytosol] + histidine [cytosol] + 2 Na+ [cytosol]. MAR09593, encoded by SLC6A9 or SLC6A14. Closed in the default model.
- sarcosine [cytosol] ⇌ sarcosine [extracellular]. MAR04982, no gene assigned. PMID 11004451, 4684694, 5096515, 7388024.
- sarcosine [cytosol] ⇌ sarcosine [mitochondria]. MAR08731, no gene assigned.
- sarcosine [cytosol] → sarcosine [peroxisome]. MAR03850, no gene assigned. Closed in the default model.
- chloride [extracellular] + glycine [extracellular] + Na+ [extracellular] → chloride [cytosol] + glycine [cytosol] + Na+ [cytosol]. MAR09616, encoded by SLC6A5 or SLC6A9. Closed in the default model.
- glutamine [cytosol] + H+ [inner mitochondria] → glutamine [mitochondria] + H+ [mitochondria]. MAR05101, no gene assigned. PMID 11004451, 2015813. Closed in the default model.
- glutamine [mitochondria] + H+ [inner mitochondria] → glutamine [cytosol] + H+ [mitochondria]. MAR05102, no gene assigned. Closed in the default model.
- glutamine [cytosol] → glutamine [mitochondria]. L-Glutamine Transport via Electroneutral Transporter, no gene assigned.
- glutamine [extracellular] + H+ [cytosol] + Na+ [extracellular] → glutamine [cytosol] + H+ [extracellular] + Na+ [cytosol]. MAR06380, encoded by SLC38A5 or SLC38A1 or SLC38A2 or SLC38A4 or SLC6A14. PMID 12845534. Closed in the default model.
- chloride [extracellular] + glutamine [extracellular] + 2 Na+ [extracellular] → chloride [cytosol] + glutamine [cytosol] + 2 Na+ [cytosol]. Transport of L-Glutamine by Atb0 Transporter, encoded by SLC6A14. PMID 18195088. Closed in the default model.
- chloride [extracellular] + glutamine [extracellular] + Na+ [extracellular] → chloride [cytosol] + glutamine [cytosol] + Na+ [cytosol]. Glutamine Transport by B0At3, encoded by CLTRN and SLC6A18. Closed in the default model.
- putrescine [extracellular] → putrescine [cytosol]. Diffusion of Putriscine into the Endothelial Cells, no gene assigned. PMID 9505881, 11564949. Closed in the default model.
- putrescine [cytosol] ⇌ putrescine [mitochondria]. MAR04959, no gene assigned. PMID 1526979.
- alanine [extracellular] + Na+ [extracellular] + trans-4-hydroxy-L-proline [cytosol] → alanine [cytosol] + Na+ [cytosol] + trans-4-hydroxy-L-proline [extracellular]. Transport of Hydroxy-Proline, encoded by SLC1A4. PMID 14502423, 17475673.
- chloride [extracellular] + 2 Na+ [extracellular] + trans-4-hydroxy-L-proline [extracellular] → chloride [cytosol] + 2 Na+ [cytosol] + trans-4-hydroxy-L-proline [cytosol]. Transport of L-Oh-Proline by the Apical Imino Amino Acid Transporters in Kidney And Intestine, encoded by CLTRN and SLC6A20. PMID 19657969, 15632147, 18195088, 18400692, 19184091.
- trans-4-hydroxy-L-proline [extracellular] ⇌ trans-4-hydroxy-L-proline [mitochondria]. Transport of Trans-4-Hydroxy-L-Proline, no gene assigned.
- alanine [extracellular] + chloride [extracellular] + Na+ [extracellular] → alanine [cytosol] + chloride [cytosol] + Na+ [cytosol]. Alanine Transport by B0At3, encoded by CLTRN and SLC6A18. Closed in the default model.
- beta-alanine [extracellular] + chloride [extracellular] + 2 Na+ [extracellular] → beta-alanine [cytosol] + chloride [cytosol] + 2 Na+ [cytosol]. MAR09601, encoded by SLC6A6 or SLC6A9 or SLC6A14. Closed in the default model.
- ATP [cytosol] + 3 beta-alanine [cytosol] + H2O [cytosol] → ADP [cytosol] + 3 beta-alanine [extracellular] + H+ [cytosol] + Pi [cytosol]. MAR07736, encoded by SLC32A1.
- beta-alanine [extracellular] → beta-alanine [cytosol]. MAR04952, no gene assigned. PMID 10721894, 11787643, 12269802, 12504794, 16955229, 17401668, 18599538, 3132542, 487087, 551321, 6418146, 7731061, 8010975, 8382624, 8654117, 8899554, 911815, 917262. Closed in the default model.
- beta-alanine [cytosol] ⇌ beta-alanine [mitochondria]. MAR04953, no gene assigned. PMID 10721894, 11787643, 12269802, 12504794, 16955229, 17401668, 18599538, 3132542, 487087, 551321, 6418146, 7731061, 8010975, 8382624, 8654117, 8899554, 911815, 917262.
- ATP [cytosol] + beta-alanine [cytosol] + H2O [cytosol] → ADP [cytosol] + beta-alanine [extracellular] + H+ [cytosol] + Pi [cytosol]. B-Alanine Secretion via Secretory Vesicle (ATP Driven) (EC 2.3.1.65), encoded by SLC32A1. PMID 12750892, 15383652. Closed in the default model.
- beta-alanine [extracellular] + 2 chloride [extracellular] + 3 Na+ [extracellular] → beta-alanine [cytosol] + 2 chloride [cytosol] + 3 Na+ [cytosol]. MAR09602, encoded by SLC6A12. Closed in the default model.
- beta-alanine [extracellular] + H+ [extracellular] → beta-alanine [cytosol] + H+ [cytosol]. Transport of Beta Alanine by Pat1 in Renal And Intestinal Cells, encoded by SLC36A1. PMID 17123464, 18400692, 11390972, 15345686, 18195088. Closed in the default model.
- betaine [extracellular] + 2 chloride [extracellular] + 3 Na+ [extracellular] → betaine [cytosol] + 2 chloride [cytosol] + 3 Na+ [cytosol]. MAR09603, encoded by SLC6A12. Closed in the default model.
- 4-aminobutyrate [extracellular] + 2 chloride [extracellular] + 3 Na+ [extracellular] → 4-aminobutyrate [cytosol] + 2 chloride [cytosol] + 3 Na+ [cytosol]. MAR09604, encoded by SLC6A12. Closed in the default model.
- 3 4-aminobutyrate [cytosol] + ATP [cytosol] + H2O [cytosol] → 3 4-aminobutyrate [extracellular] + ADP [cytosol] + H+ [cytosol] + Pi [cytosol]. MAR07738, encoded by SLC32A1.
- 4-aminobutyrate [extracellular] + 2 Na+ [extracellular] → 4-aminobutyrate [cytosol] + 2 Na+ [cytosol]. MAR04691, encoded by SLC6A13 or SLC6A12 or SLC6A11 or SLC6A1. Closed in the default model.
- 4-aminobutyrate [cytosol] ⇌ 4-aminobutyrate [mitochondria]. MAR04692, no gene assigned.
- 4-aminobutyrate [cytosol] + ATP [cytosol] + H2O [cytosol] → 4-aminobutyrate [extracellular] + ADP [cytosol] + H+ [cytosol] + Pi [cytosol]. GABA Secretion via Secretory Vesicle (ATP Driven), encoded by SLC32A1. PMID 12750892, 15383652. Closed in the default model.
- 4-aminobutyrate [extracellular] + H+ [extracellular] → 4-aminobutyrate [cytosol] + H+ [cytosol]. MAR08354, encoded by SLC36A1. Closed in the default model.
- 4-aminobutyrate [extracellular] + chloride [extracellular] + 2 Na+ [extracellular] → 4-aminobutyrate [cytosol] + chloride [cytosol] + 2 Na+ [cytosol]. MAR09613, encoded by SLC6A13 or SLC6A11 or SLC6A1. Closed in the default model.
- 4-aminobutyrate [extracellular] + chloride [extracellular] + Na+ [extracellular] → 4-aminobutyrate [cytosol] + chloride [cytosol] + Na+ [cytosol]. GABA Transport by Bgt, encoded by SLC6A12. Closed in the default model.
- chloride [extracellular] + choline [extracellular] + Na+ [extracellular] → chloride [cytosol] + choline [cytosol] + Na+ [cytosol]. MAR09620, encoded by SLC5A7. Closed in the default model.
- choline [cytosol] ⇌ choline [extracellular]. MAR04954, encoded by SLC44A1 or SLC22A2 or SLC44A2 or SLC44A5 or SLC44A3 or SLC22A1 or SLC22A5 or SLC44A4. PMID 16636297, 18632827, 8707261.
- choline [extracellular] + Na+ [extracellular] → choline [cytosol] + Na+ [cytosol]. MAR07734, encoded by SLC5A7. Closed in the default model.
- choline [cytosol] ⇌ choline [mitochondria]. MAR08657, no gene assigned.
- choline [cytosol] → choline [nucleus]. MAR08361, no gene assigned. Closed in the default model.
- choline [cytosol] → choline [Golgi apparatus]. MAR08524, no gene assigned. Closed in the default model.
- choline [cytosol] → choline [endoplasmic reticulum]. MAR08526, no gene assigned. Closed in the default model.
- 2 chloride [extracellular] + H2O [cytosol] → 2 chloride [cytosol] + H2O [extracellular]. Chloride Transport via Hydroxide Antiport (2:1) (EC 2.7.3.2), encoded by SLC26A6. PMID 12759755.
- chloride [extracellular] + Na+ [extracellular] + taurine [extracellular] → chloride [cytosol] + Na+ [cytosol] + taurine [cytosol]. Neurotransmitter:Sodium Symporter (Nss) Tcdb:2.A.22.3.3 (EC 2.3.1.86), encoded by SLC6A6. PMID 12719981.
- taurine [cytosol] ⇌ taurine [peroxisome]. MAR04986, encoded by SLC6A6.
- Na+ [cytosol] + taurine [cytosol] ⇌ Na+ [peroxisome] + taurine [peroxisome]. MAR05452, encoded by SLC6A6.
- taurine [cytosol] → taurine [extracellular]. Secretion of Taurine, no gene assigned. PMID 14992263.
- 2 Na+ [extracellular] + taurine [extracellular] → 2 Na+ [cytosol] + taurine [cytosol]. MAR05451, encoded by SLC6A6.
- H+ [extracellular] + taurine [extracellular] → H+ [cytosol] + taurine [cytosol]. Transport of Taurine by Pat1, encoded by SLC36A1. PMID 19074966, 18195088, 18400692, 15345686, 17123464, 11416204. Closed in the default model.
- chloride [extracellular] + 2 Na+ [extracellular] + guanidinoacetate [extracellular] → chloride [cytosol] + guanidinoacetate [cytosol] + 2 Na+ [cytosol]. Transport of Guanidinoacetic Acid, no gene assigned. Closed in the default model.
- guanidinoacetate [extracellular] ⇌ guanidinoacetate [cytosol]. Transport of Guanidinoacetic Acid, no gene assigned.
- chloride [extracellular] + 2 Na+ [extracellular] + 3-ureidopropionate [extracellular] → 3-ureidopropionate [cytosol] + chloride [cytosol] + 2 Na+ [cytosol]. Transport of 3-Ureidopropionate, no gene assigned. Closed in the default model.
- chloride [extracellular] + L-carnitine [extracellular] + 2 Na+ [extracellular] → chloride [cytosol] + L-carnitine [cytosol] + 2 Na+ [cytosol]. Carnitine Transport by Atb0, encoded by SLC6A14. Closed in the default model.
- L-carnitine [cytosol] ⇌ L-carnitine [extracellular]. MAR08676, encoded by SLC22A4 or SLC22A5.
- L-carnitine [extracellular] + Na+ [extracellular] → L-carnitine [cytosol] + Na+ [cytosol]. MAR08677, encoded by SLC22A16 or SLC22A15 or SLC22A5. Closed in the default model.
- butyryl-CoA [mitochondria] + L-carnitine [cytosol] ⇌ butyryl-CoA [cytosol] + L-carnitine [mitochondria]. MAR00158, encoded by ELOVL5 or AGPAT4 or PNPLA3 or TAFAZZIN or LPCAT3 or LPGAT1 or MBOAT7 or ESCO1 or MBOAT2 or EGFR or OXSM or AGPAT3 or SLC33A1 or ELOVL6 or ESCO2 or LPCAT4 or HYAL3 or ELOVL2. PMID 14598172, 6361812, 8132483.
- butyryl-CoA [cytosol] → butyryl-CoA [mitochondria]. MAR00157, no gene assigned. Closed in the default model.
- L-carnitine [mitochondria] + palmitolate [cytosol] ⇌ L-carnitine [cytosol] + palmitolate [mitochondria]. Transport of Hexadecenoate (N-C16:1) via Carnitine Antiport, Mitochondrial (EC 2.7.1.91), no gene assigned. PMID 22041191.
- L-carnitine [cytosol] → L-carnitine [mitochondria]. MAR02590, encoded by SLC25A20 or SLC22A5. PMID 10460205, 1296165, 16288981, 17466261, 2199597, 6219439, 6361812, 8353366. Closed in the default model.
- L-carnitine [cytosol] ⇌ L-carnitine [peroxisome]. MAR03026, encoded by SLC22A5. PMID 10460205, 1296165, 16288981, 17466261, 2199597, 6219439, 6361812, 8353366.
- L-carnitine [cytosol] + L-palmitoylcarnitine [peroxisome] ⇌ L-carnitine [peroxisome] + L-palmitoylcarnitine [cytosol]. Facilitated Diffusion, no gene assigned. PMID 14598172, 1735445, 18406340, 1988962, 2351134, 2355017, 6361812, 7892212, 8132483.
- butyryl-CoA + L-carnitine ⇌ CoA + O-butanoylcarnitine in the peroxisome. Esterification of Butyrylcoa to Butyrylcarnitine for Transport, encoded by CROT. PMID 11356164, 15492013.
- O-butanoylcarnitine [peroxisome] ⇌ O-butanoylcarnitine [cytosol]. Transport of Bytyrylcarnitine from Peroxisomes, encoded by SLC25A20. PMID 11257506.
- O-butanoylcarnitine [cytosol] → O-butanoylcarnitine [mitochondria]. Transport of Bytyrylcarnitine into Mitochondrial Matrix, encoded by SLC25A20. PMID 11257506. Closed in the default model.
- O-butanoylcarnitine [extracellular] ⇌ O-butanoylcarnitine [cytosol]. Transport of Butyryl Carnitine, no gene assigned.
- hexanoyl-CoA + L-carnitine ⇌ CoA + Hexanoyl Carnitine in the peroxisome. Esterification of Of Hexanoylcoa for Transport into Cytosol, encoded by CROT. PMID 15492013.
- Hexanoyl Carnitine [peroxisome] ⇌ Hexanoyl Carnitine [cytosol]. Transport of Hexanoylcarnitine into Cytosol, encoded by SLC25A20. PMID 11257506.
- Hexanoyl Carnitine [extracellular] ⇌ Hexanoyl Carnitine [cytosol]. Transport of Hexanoyl Carnitine, no gene assigned.
- L-palmitoylcarnitine [cytosol] + Na+ [cytosol] → Na+ [extracellular] + L-palmitoylcarnitine [extracellular]. Transport of L-Palmitoylcarnitine, encoded by SLC22A5. Closed in the default model.
- L-palmitoylcarnitine [extracellular] ⇌ L-palmitoylcarnitine [cytosol]. Transport of L-Palmitoylcarnitine, no gene assigned.
- L-carnitine [cytosol] → L-carnitine [endoplasmic reticulum]. MAR02777, encoded by SLC22A5. PMID 10460205, 1296165, 16288981, 17466261, 2199597, 6219439, 6361812, 8353366. Closed in the default model.
- arachidonate [cytosol] + L-carnitine [endoplasmic reticulum] → arachidonate [endoplasmic reticulum] + L-carnitine [cytosol]. Utilized Transport, no gene assigned. PMID 17466261. Closed in the default model.
- arachidonate [cytosol] ⇌ arachidonate [endoplasmic reticulum]. Intracellular Transport, no gene assigned.
- H+ [extracellular] + L-carnitine [cytosol] → H+ [cytosol] + L-carnitine [extracellular]. L-Carnitine Outward Transport (H+ Antiport), encoded by SLC22A4. PMID 12883891. Closed in the default model.
- L-carnitine [extracellular] + palmitolate [cytosol] ⇌ L-carnitine [cytosol] + palmitolate [extracellular]. Transport of Hexadecenoate (N-C16:1) via Carnitine Antiport (EC 2.7.8.27), no gene assigned. PMID 22041191.
- L-carnitine [cytosol] + linoleic-carnitine [peroxisome] → L-carnitine [peroxisome] + linoleic-carnitine [cytosol]. Facilitated Diffusion, no gene assigned. PMID 14598172, 1735445, 18406340, 1988962, 2351134, 2355017, 6361812, 7892212, 8132483.
- linoleic-carnitine [cytosol] + Na+ [cytosol] → Na+ [extracellular] + linoleic-carnitine [extracellular]. Transport of Linoleyl Carnitine, Sodium Symport (EC 3.1.1.4), no gene assigned. Closed in the default model.
- linoleic-carnitine [cytosol] ⇌ linoleic-carnitine [extracellular]. Transport of Linoleyl Carnitine, Diffusion, no gene assigned.
- linoleic-carnitine [extracellular] → linoleic-carnitine [cytosol]. Transport of Linoleyl Carnitine, no gene assigned. Closed in the default model.
- L-carnitine [cytosol] + arachidonyl-carnitine [peroxisome] → arachidonyl-carnitine [cytosol] + L-carnitine [peroxisome]. Facilitated Diffusion, no gene assigned. PMID 14598172, 1735445, 18406340, 1988962, 2351134, 2355017, 6361812, 7892212, 8132483.
- L-carnitine [endoplasmic reticulum] + oleate [cytosol] ⇌ L-carnitine [cytosol] + oleate [endoplasmic reticulum]. Utilized Transport, no gene assigned. PMID 17466261.
- L-carnitine [endoplasmic reticulum] + stearidonic acid [cytosol] ⇌ L-carnitine [cytosol] + stearidonic acid [endoplasmic reticulum]. Utilized Transport, no gene assigned. PMID 17466261.
- gamma-linolenate [endoplasmic reticulum] + L-carnitine [cytosol] → gamma-linolenate [cytosol] + L-carnitine [endoplasmic reticulum]. Utilized Transport, no gene assigned. PMID 17466261. Closed in the default model.
- ATP [cytosol] + gamma-linolenate [cytosol] + H2O [cytosol] → ADP [cytosol] + gamma-linolenate [extracellular] + H+ [cytosol] + Pi [cytosol]. MAR00403, encoded by ABCA1. PMID 16858612.
- 0.0001 (10Z)-heptadecenoic acid + 0.0023 (11Z,14Z)-eicosadienoic acid + 0.0003 (11Z,14Z,17Z)-eicosatrienoic acid + 0.0002 (13Z)-eicosenoic acid + 0.003 (13Z)-octadecenoic acid + 0.0001 (13Z,16Z)-docosadienoic acid + 0.0001 (4Z,7Z,10Z,13Z,16Z)-DPA + 0.0001 (6Z,9Z)-octadecadienoic acid + 0.0001 (6Z,9Z,12Z,15Z,18Z)-TPA + 0.0001 (6Z,9Z,12Z,15Z,18Z,21Z)-THA + 0.0001 (7Z)-octadecenoic acid + 0.0004 (7Z)-tetradecenoic acid + 0.0023 (9E)-tetradecenoic acid + 0.0001 (9Z,12Z,15Z,18Z)-TTA + 0.0001 (9Z,12Z,15Z,18Z,21Z)-TPA + 0.0001 10,13,16,19-docosatetraenoic acid + 0.0001 10,13,16-docosatriynoic acid + 0.0001 12,15,18,21-tetracosatetraenoic acid + 0.0001 13,16,19-docosatrienoic acid + 0.0045 7-palmitoleic acid + 0.0002 8,11-eicosadienoic acid + 0.001 9-eicosenoic acid + 0.0037 9-heptadecylenic acid + 0.0008 adrenic acid + 0.0051 arachidonate + 0.0002 behenic acid + 0.0001 cerotic acid + 0.0001 cis-cetoleic acid + 0.0002 cis-erucic acid + 0.0046 cis-gondoic acid + 0.0204 cis-vaccenic acid + 0.0012 DHA + 0.0021 dihomo-gamma-linolenate + 0.0009 DPA + 0.0009 eicosanoate + 0.0001 elaidate + 0.0009 EPA + 0.0005 gamma-linolenate + 0.0001 henicosanoic acid + 0.0061 lauric acid + 0.0001 lignocerate + 0.1573 linoleate + 0.0073 linolenate + 0.0001 margaric acid + 0.0001 mead acid + 0.035 myristic acid + 0.0001 nervonic acid + 0.0001 nonadecylic acid + 0.383 oleate + 0.0004 omega-3-arachidonic acid + 0.2478 palmitate + 0.0395 palmitolate + 0.0039 pentadecylic acid + 0.0001 physeteric acid + 0.0613 stearate + 0.0001 stearidonic acid + 0.0001 tricosanoic acid + 0.0001 tridecylic acid + 0.0001 ximenic acid → NEFA blood pool out in the extracellular. MAR00016, no gene assigned. Closed in the default model.
- gamma-linolenate [extracellular] → gamma-linolenate [cytosol]. MAR00400, encoded by SLC27A6 or FABP3 or SLC27A1 or CD36 or SLC27A3 or FABP2 or FABP1 or FABP7 or FABP5 or SLC27A4 or FABP6 or FABP4 or FABP12 or FABP9. PMID 12883891, 12856180, 11023036, 1554704, 18021224, 4553030, 793184, 8725559, 8781017, 12739169. Closed in the default model.
- L-carnitine [endoplasmic reticulum] + palmitate [cytosol] → L-carnitine [cytosol] + palmitate [endoplasmic reticulum]. Utilized Transport, no gene assigned. PMID 17466261. Closed in the default model.
- L-carnitine [cytosol] + linolenate [endoplasmic reticulum] → L-carnitine [endoplasmic reticulum] + linolenate [cytosol]. Utilized Transport, no gene assigned. PMID 17466261. Closed in the default model.
- L-carnitine [endoplasmic reticulum] + linoleate [cytosol] → L-carnitine [cytosol] + linoleate [endoplasmic reticulum]. Utilized Transport, no gene assigned. PMID 17466261. Closed in the default model.
- L-carnitine [endoplasmic reticulum] + palmitolate [cytosol] ⇌ L-carnitine [cytosol] + palmitolate [endoplasmic reticulum]. Utilized Transport, no gene assigned. PMID 17466261.
- dihomo-gamma-linolenate [endoplasmic reticulum] + L-carnitine [cytosol] → dihomo-gamma-linolenate [cytosol] + L-carnitine [endoplasmic reticulum]. Utilized Transport, no gene assigned. PMID 17466261. Closed in the default model.
- ATP [cytosol] + dihomo-gamma-linolenate [cytosol] + H2O [cytosol] → ADP [cytosol] + dihomo-gamma-linolenate [extracellular] + H+ [cytosol] + Pi [cytosol]. MAR00407, encoded by ABCA1. PMID 16858612. Closed in the default model.
- dihomo-gamma-linolenate [extracellular] → dihomo-gamma-linolenate [cytosol]. MAR00404, encoded by SLC27A6 or FABP3 or SLC27A1 or CD36 or SLC27A3 or FABP2 or FABP1 or FABP7 or FABP5 or SLC27A4 or FABP6 or FABP4 or FABP12 or FABP9. PMID 12856180, 12883891, 11023036, 1554704, 18021224, 4553030, 793184, 8725559, 8781017, 12739169.
- ATP [cytosol] + H2O [cytosol] + linolenate [cytosol] → ADP [cytosol] + H+ [cytosol] + linolenate [extracellular] + Pi [cytosol]. MAR00351, encoded by ABCA1. PMID 16858612. Closed in the default model.
- linolenate [extracellular] → linolenate [cytosol]. MAR00348, encoded by SLC27A6 or FABP3 or SLC27A1 or CD36 or SLC27A3 or FABP2 or FABP1 or FABP7 or FABP5 or SLC27A4 or FABP6 or FABP4 or FABP12 or FABP9. PMID 12883891, 12856180, 11023036, 1554704, 18021224, 4553030, 793184, 8725559, 8781017, 12739169.
- palmitate [endoplasmic reticulum] → palmitate [cytosol]. Palmitate Er Export, no gene assigned. Closed in the default model.
- ATP [cytosol] + H2O [cytosol] + palmitate [cytosol] → ADP [cytosol] + H+ [cytosol] + palmitate [extracellular] + Pi [cytosol]. MAR00224, encoded by ABCA1. PMID 16858612. Closed in the default model.
- palmitate [extracellular] → palmitate [cytosol]. MAR00216, encoded by SLC27A6 or FABP3 or SLC27A1 or CD36 or SLC27A3 or FABP2 or FABP1 or FABP7 or FABP5 or SLC27A4 or FABP6 or FABP4 or FABP12 or FABP9. PMID 12883891, 12856180, 11023036, 1554704, 18021224, 4553030, 793184, 8725559, 8781017, 12739169. Closed in the default model.
- ATP [cytosol] + H2O [cytosol] + palmitate [cytosol] → ADP [cytosol] + H+ [cytosol] + palmitate [peroxisome] + Pi [cytosol]. ATP-Binding Cassette (ABC) Tcdb:3.A.1.203.3, encoded by ABCD1. PMID 18619829.
- palmitate [peroxisome] → palmitate [cytosol]. MAR09678, no gene assigned.
- Na+ [extracellular] + palmitate [extracellular] → Na+ [cytosol] + palmitate [cytosol]. MAR08939 (EC 6.2.1.-), encoded by SLC27A6 or SLC27A1 or SLC27A3 or SLC27A4. Closed in the default model.
- ATP [cytosol] + CoA [cytosol] + palmitate [extracellular] → AMP [cytosol] + palmitoyl-CoA [cytosol] + PPi [cytosol]. Transport of Hexadecanoate, encoded by SLC27A4. PMID 10518211, 20086080, 12856180, 26635907. Closed in the default model.
- ATP [cytosol] + H2O [cytosol] + palmitoyl-CoA [cytosol] → ADP [cytosol] + H+ [cytosol] + palmitoyl-CoA [peroxisome] + Pi [cytosol]. MAR03011, encoded by IDH3G or PDZD4 or ABCD1 or SLC6A8 or PNCK or DUSP9 or SSR4 or SRPK3 or BCAP31 or PLXNB3 or L1CAM. PMID 18619829. Closed in the default model.
- palmitoyl-CoA [cytosol] → palmitoyl-CoA [peroxisome]. Fatty Acid Intracellular Transport, no gene assigned. Closed in the default model.
- 2 palmitoyl-CoA [cytosol] ⇌ 2 palmitoyl-CoA [endoplasmic reticulum]. Transport of Palmitoyl Coenzyme A, encoded by FABP1. PMID 9555061, 18511927, 9054409, 9082452, 19019918.
- 2 oleate [cytosol] ⇌ 2 oleate [endoplasmic reticulum]. Transport of Octadecenoyl Coeznyme A into the Enterocytes, encoded by FABP1. PMID 9555061, 18511927, 9054409, 9082452, 19019918.
- palmitolate [extracellular] → palmitolate [cytosol]. MAR00225, encoded by SLC27A6 or FABP3 or SLC27A1 or CD36 or SLC27A3 or FABP2 or FABP1 or FABP7 or FABP5 or SLC27A4 or FABP6 or FABP4 or FABP12 or FABP9. PMID 12856180, 12883891, 11023036, 1554704, 18021224, 4553030, 793184, 8725559, 8781017, 12739169. Closed in the default model.
- ATP [cytosol] + H2O [cytosol] + palmitolate [cytosol] → ADP [cytosol] + H+ [cytosol] + palmitolate [extracellular] + Pi [cytosol]. MAR00231, encoded by ABCA1. PMID 16858612. Closed in the default model.
- leukotriene F4 [cytosol] → leukotriene F4 [extracellular]. MAR06256, encoded by SLC22A10. PMID 12883891, 12856180, 11023036, 1554704, 18021224, 4553030, 793184, 8725559, 8781017, 12739169. Closed in the default model.
- glutathionyl-leukotriene C4 [cytosol] + HCO3- [cytosol] + leukotriene F4 [extracellular] → glutathionyl-leukotriene C4 [extracellular] + HCO3- [extracellular] + leukotriene F4 [cytosol]. MAR06157, encoded by SLCO1B1. PMID 14579113, 11076396. Closed in the default model.
- HCO3- [cytosol] + leukotriene F4 [extracellular] + S-glutathionyl-2-4-dinitrobenzene [cytosol] → HCO3- [extracellular] + leukotriene F4 [cytosol] + S-glutathionyl-2-4-dinitrobenzene [extracellular]. MAR06158, encoded by SLCO1B1. PMID 14579113, 11076396. Closed in the default model.
- HCO3- [cytosol] + leukotriene F4 [extracellular] + S-glutathionyl-ethacrynic acid [cytosol] → HCO3- [extracellular] + leukotriene F4 [cytosol] + S-glutathionyl-ethacrynic acid [extracellular]. MAR06159, encoded by SLCO1B1. PMID 14579113, 11076396. Closed in the default model.
- leukotriene B4 [cytosol] → leukotriene B4 [extracellular]. MAR06255, encoded by SLC22A10. PMID 12883891, 12856180, 11023036, 1554704, 18021224, 4553030, 793184, 8725559, 8781017, 12739169. Closed in the default model.
- glutathionyl-leukotriene C4 [cytosol] + HCO3- [cytosol] + leukotriene B4 [extracellular] → glutathionyl-leukotriene C4 [extracellular] + HCO3- [extracellular] + leukotriene B4 [cytosol]. MAR06151, encoded by SLCO1B1. PMID 14579113, 11076396. Closed in the default model.
- leukotriene B4 [cytosol] ⇌ leukotriene B4 [peroxisome]. MAR01104, no gene assigned.
- leukotriene B4 [cytosol] ⇌ leukotriene B4 [endoplasmic reticulum]. MAR08915, no gene assigned.
- HCO3- [cytosol] + leukotriene B4 [extracellular] + S-glutathionyl-2-4-dinitrobenzene [cytosol] → HCO3- [extracellular] + leukotriene B4 [cytosol] + S-glutathionyl-2-4-dinitrobenzene [extracellular]. MAR06152, encoded by SLCO1B1. PMID 14579113, 11076396. Closed in the default model.
- HCO3- [cytosol] + leukotriene B4 [extracellular] + S-glutathionyl-ethacrynic acid [cytosol] → HCO3- [extracellular] + leukotriene B4 [cytosol] + S-glutathionyl-ethacrynic acid [extracellular]. MAR06153, encoded by SLCO1B1. PMID 14579113, 11076396. Closed in the default model.
- prostaglandin F1alpha [cytosol] → prostaglandin F1alpha [extracellular]. MAR06270, encoded by SLC22A10. PMID 12883891, 12856180, 11023036, 1554704, 18021224, 4553030, 793184, 8725559, 8781017, 12739169. Closed in the default model.
- glutathionyl-leukotriene C4 [cytosol] + HCO3- [cytosol] + prostaglandin F1alpha [extracellular] → glutathionyl-leukotriene C4 [extracellular] + HCO3- [extracellular] + prostaglandin F1alpha [cytosol]. MAR06196, encoded by SLCO1B1. PMID 14579113, 11076396. Closed in the default model.
- HCO3- [cytosol] + prostaglandin F1alpha [extracellular] + S-glutathionyl-ethacrynic acid [cytosol] → HCO3- [extracellular] + prostaglandin F1alpha [cytosol] + S-glutathionyl-ethacrynic acid [extracellular]. MAR06198, encoded by SLCO1B1. PMID 14579113, 11076396. Closed in the default model.
- GSH [cytosol] + HCO3- [cytosol] + prostaglandin F1alpha [extracellular] → GSH [extracellular] + HCO3- [extracellular] + prostaglandin F1alpha [cytosol]. MAR06235, encoded by SLCO2A1. PMID 11076394, 11076396, 14579113. Closed in the default model.
- prostaglandin B2 [cytosol] → prostaglandin B2 [extracellular]. MAR06262, encoded by SLC22A10. PMID 12883891, 12856180, 11023036, 1554704, 18021224, 4553030, 793184, 8725559, 8781017, 12739169. Closed in the default model.
- glutathionyl-leukotriene C4 [cytosol] + HCO3- [cytosol] + prostaglandin B2 [extracellular] → glutathionyl-leukotriene C4 [extracellular] + HCO3- [extracellular] + prostaglandin B2 [cytosol]. MAR06172, encoded by SLCO1B1. PMID 14579113, 11076396. Closed in the default model.
- HCO3- [cytosol] + prostaglandin B2 [extracellular] + S-glutathionyl-ethacrynic acid [cytosol] → HCO3- [extracellular] + prostaglandin B2 [cytosol] + S-glutathionyl-ethacrynic acid [extracellular]. MAR06174, encoded by SLCO1B1. PMID 14579113, 11076396. Closed in the default model.
- GSH [cytosol] + HCO3- [cytosol] + prostaglandin B2 [extracellular] → GSH [extracellular] + HCO3- [extracellular] + prostaglandin B2 [cytosol]. MAR06227, encoded by SLCO2A1. PMID 11076394, 11076396, 14579113. Closed in the default model.
- taurocholate [peroxisome] ⇌ taurocholate [cytosol]. Bile Acid Intracellular Transport (EC 3.2.1.26), no gene assigned.
- ATP [cytosol] + glutathionyl-leukotriene C4 [cytosol] + H2O [cytosol] → ADP [cytosol] + glutathionyl-leukotriene C4 [extracellular] + H+ [cytosol] + Pi [cytosol]. MAR05443, encoded by ABCC5. Closed in the default model.
- bilirubin [extracellular] + glutathionyl-leukotriene C4 [cytosol] + HCO3- [cytosol] → bilirubin [cytosol] + glutathionyl-leukotriene C4 [extracellular] + HCO3- [extracellular]. MAR06108, encoded by SLCO1A2 and SLCO1B3. PMID 14579113, 11076396. Closed in the default model.
- arachidonate [extracellular] + glutathionyl-leukotriene C4 [cytosol] + HCO3- [cytosol] → arachidonate [cytosol] + glutathionyl-leukotriene C4 [extracellular] + HCO3- [extracellular]. MAR06123, encoded by SLCO1B1. PMID 14579113, 11076396. Closed in the default model.
- arachidonate [cytosol] + ATP [cytosol] + H2O [cytosol] → ADP [cytosol] + arachidonate [extracellular] + H+ [cytosol] + Pi [cytosol]. MAR00411, encoded by ABCA1. PMID 16858612. Closed in the default model.
- arachidonate [extracellular] → arachidonate [cytosol]. MAR00408, encoded by SLC27A6 or FABP3 or SLC27A1 or CD36 or SLC27A3 or FABP2 or FABP1 or FABP7 or FABP5 or SLC27A4 or FABP6 or FABP4 or FABP12 or FABP9. PMID 12883891, 12856180, 11023036, 1554704, 18021224, 4553030, 793184, 8725559, 8781017, 12739169.
- arachidonate [cytosol] ⇌ arachidonate [nucleus]. MAR00984, no gene assigned.
- arachidonate [cytosol] + ATP [cytosol] + H2O [cytosol] → ADP [cytosol] + arachidonate [peroxisome] + H+ [cytosol] + Pi [cytosol]. ATP-Binding Cassette (ABC) Tcdb:3.A.1.203.3, encoded by ABCD1. PMID 18619829.
- arachidonate [extracellular] + HCO3- [cytosol] + S-glutathionyl-2-4-dinitrobenzene [cytosol] → arachidonate [cytosol] + HCO3- [extracellular] + S-glutathionyl-2-4-dinitrobenzene [extracellular]. MAR06124, encoded by SLCO1B1. PMID 14579113, 11076396. Closed in the default model.
- arachidonate [extracellular] + HCO3- [cytosol] + S-glutathionyl-ethacrynic acid [cytosol] → arachidonate [cytosol] + HCO3- [extracellular] + S-glutathionyl-ethacrynic acid [extracellular]. MAR06125, encoded by SLCO1B1. PMID 14579113, 11076396. Closed in the default model.
- arachidonate [extracellular] + GSH [cytosol] + HCO3- [cytosol] → arachidonate [cytosol] + GSH [extracellular] + HCO3- [extracellular]. MAR06218, encoded by SLCO2A1. PMID 11076394, 11076396, 14579113. Closed in the default model.
- arachidonate [extracellular] + Na+ [extracellular] → arachidonate [cytosol] + Na+ [cytosol]. MAR08943 (EC 6.2.1.-), encoded by SLC27A6 or SLC27A1 or SLC27A3 or SLC27A4. Closed in the default model.
- arachidonate [extracellular] + ATP [cytosol] + CoA [cytosol] → AMP [cytosol] + arachidonyl-CoA [cytosol] + PPi [cytosol]. Arachidonate (N-C18:1) Transport by FATP, encoded by SLC27A1 or SLC27A4. Closed in the default model.
- arachidonyl-CoA [cytosol] + ATP [cytosol] + H2O [cytosol] → ADP [cytosol] + arachidonyl-CoA [peroxisome] + H+ [cytosol] + Pi [cytosol]. MAR03014, encoded by IDH3G or PDZD4 or ABCD1 or SLC6A8 or PNCK or DUSP9 or SSR4 or SRPK3 or BCAP31 or PLXNB3 or L1CAM. PMID 18619829. Closed in the default model.
- arachidonyl-CoA [cytosol] → arachidonyl-CoA [peroxisome]. Fatty Acid Intracellular Transport (EC 2.3.1.21), no gene assigned. Closed in the default model.
- estrone 3-sulfate [extracellular] + glutathionyl-leukotriene C4 [cytosol] + HCO3- [cytosol] → estrone 3-sulfate [cytosol] + glutathionyl-leukotriene C4 [extracellular] + HCO3- [extracellular]. MAR06130, encoded by SLCO1B1. PMID 14579113, 11076396. Closed in the default model.
- glutathionyl-leukotriene C4 [cytosol] + HCO3- [cytosol] + LTD4 [extracellular] → glutathionyl-leukotriene C4 [extracellular] + HCO3- [extracellular] + LTD4 [cytosol]. MAR06139, encoded by SLCO1B1. PMID 14579113, 11076396. Closed in the default model.
- LTD4 [cytosol] → LTD4 [extracellular]. MAR06251, no gene assigned. PMID 12883891, 12856180, 11023036, 1554704, 18021224, 4553030, 793184, 8725559, 8781017, 12739169. Closed in the default model.
- HCO3- [cytosol] + LTD4 [extracellular] + S-glutathionyl-2-4-dinitrobenzene [cytosol] → HCO3- [extracellular] + LTD4 [cytosol] + S-glutathionyl-2-4-dinitrobenzene [extracellular]. MAR06140, encoded by SLCO1B1. PMID 14579113, 11076396. Closed in the default model.
- LTD4 [cytosol] → LTD4 [endoplasmic reticulum]. MAR08553, no gene assigned. Closed in the default model.
- HCO3- [cytosol] + LTD4 [extracellular] + S-glutathionyl-ethacrynic acid [cytosol] → HCO3- [extracellular] + LTD4 [cytosol] + S-glutathionyl-ethacrynic acid [extracellular]. MAR06141, encoded by SLCO1B1. PMID 14579113, 11076396. Closed in the default model.
- GSH [cytosol] + HCO3- [cytosol] + LTD4 [extracellular] → GSH [extracellular] + HCO3- [extracellular] + LTD4 [cytosol]. MAR06219, encoded by SLCO2A1. PMID 11076394, 11076396, 14579113. Closed in the default model.

Subsystem: Transport reactions